One subsystem of Model Exported from COBRA Toolbox (emilpaulitz/PCM), a genome-scale metabolic model of an organism or community that the file does not name: 151 reactions and 9 genes.

- [FA0705] CoA 16:0 [Palmitoyl-CoA] [outerChloroplastEnvelopeMembrane] + 0.0223643 prot_G00158 [chloroplast] -> [FA0705] CoA 16:0 [Palmitoyl-CoA] [cytosol]. ABC Acyl Transporter D family member 2, chloroplastic (EC 7.-.-.-), encoded by ATSus_1_1G49540.
- [FA0705] CoA 18:0 [Stearoyl-CoA] [outerChloroplastEnvelopeMembrane] + 0.0223643 prot_G00158 [chloroplast] -> [FA0705] CoA 18:0 [Stearoyl-CoA] [cytosol]. ABC Acyl Transporter D family member 2, chloroplastic (EC 7.-.-.-), encoded by ATSus_1_1G49540.
- [FA0705] CoA 18:1(9Z) [Oleoyl-CoA] [outerChloroplastEnvelopeMembrane] + 0.0223643 prot_G00158 [chloroplast] -> [FA0705] CoA 18:1(9Z) [Oleoyl-CoA] [cytosol]. ABC Acyl Transporter D family member 2, chloroplastic (EC 7.-.-.-), encoded by ATSus_1_1G49540.
- [FA0705] CoA 18:2(9Z,12Z) [Linoleoyl-CoA] [chloroplastMembrane] + 0.0223643 prot_G00158 [chloroplast] -> [FA0705] CoA 18:2(9Z,12Z) [Linoleoyl-CoA] [cytosol]. fatty acid binding proteins (EC 7.-.-.-), encoded by ATSus_1_1G49540.
- [FA0705] CoA 18:3(9Z,12Z,15Z) [Linolenoyl-CoA] [chloroplastMembrane] + 0.0223643 prot_G00158 [chloroplast] -> [FA0705] CoA 18:3(9Z,12Z,15Z) [Linolenoyl-CoA] [cytosol]. fatty acid binding proteins (EC 7.-.-.-), encoded by ATSus_1_1G49540.
- [FA0101] FA 16:0 [chloroplast] + 0.142312 prot_G00710 [chloroplast] -> [FA0101] FA 16:0 [outerChloroplastEnvelopeMembrane]. protein FATTY ACID EXPORT 1, chloroplastic, encoded by ATSus_1_3G52880.
- [FA0101] FA 18:0 [chloroplast] + 0.142312 prot_G00710 [chloroplast] -> [FA0101] FA 18:0 [outerChloroplastEnvelopeMembrane]. protein FATTY ACID EXPORT 1, chloroplastic, encoded by ATSus_1_3G52880.
- [FA0101] FA 18:1(9Z) [chloroplast] + 0.142312 prot_G00710 [chloroplast] -> [FA0101] FA 18:1(9Z) [outerChloroplastEnvelopeMembrane]. Protein FATTY ACID EXPORT 1, chloroplastic, encoded by ATSus_1_3G52880.
- 3-Aminopropanal [cytosol] -> 3-Aminopropanal [chloroplast]. 3-Aminopropanal transporter, no gene assigned. Uniprot information of subcellular localization of enzymes producing or consuming 3-Aminopropanal
- CO [chloroplast] -> CO [cytosol]. CO diffusion of the chloroplast, no gene assigned. Unclear fate; let CO be exported
- Coenzyme A [cytosol] -> Coenzyme A [chloroplast]. transport, Coenzyme-A, no gene assigned.
- Coenzyme A [chloroplast] -> Coenzyme A [cytosol]. transport, Coenzyme-A (reversible), no gene assigned.
- Fumarate [chloroplast] -> Fumarate [cytosol]. Fum exporter, no gene assigned.
- GDP-L-fucose [chloroplast] -> GDP-L-fucose [cytosol]. Transport of GDP-L-fucose to rest of the cell, no gene assigned. required for cell wall biosynthesis doi.org/10.1104/pp.103.022368
- Orthophosphate [chloroplast] + beta-D-glucose 6-phosphate [cytosol] -> Orthophosphate [cytosol] + beta-D-glucose 6-phosphate [chloroplast]. G6P exporter, no gene assigned.
- Homocysteine [chloroplast] -> Homocysteine [cytosol]. H-Cys exporter, no gene assigned.
- Lysine [chloroplast] -> Lysine [cytosol]. Lys exporter, no gene assigned.
- myo-Inositol [chloroplast] -> myo-Inositol [cytosol]. Transport of myo-Inositol to rest of the cell, no gene assigned. Known to be shared in the whole plant doi.org/10.1105/tpc.10.5.753 doi.org/10.1111/j.1365-3040.1996.tb00023.x
- Methylglyoxal [cytosol] -> Methylglyoxal [chloroplast]. Transport of Methylglyoxal from rest of the cell, no gene assigned. There is evidence for de-toxification of Methylglyoxal, so add import
- N-Acetylserotonin [chloroplast] -> N-Acetylserotonin [cytosol] + Melatonin precursor export pseudo metabolite [chloroplast]. transport of N-Acetylserotonin, no gene assigned.
- Nicotinamide adenine dinucleotide [cytosol] -> Nicotinamide adenine dinucleotide [chloroplast]. NAD transporter, no gene assigned.
- Nicotinamide adenine dinucleotide [chloroplast] -> Nicotinamide adenine dinucleotide [cytosol]. NAD transporter (reversible), no gene assigned.
- Nitrite [cytosol] -> Nitrite [chloroplast]. NO2 transporter, no gene assigned.
- Pyridoxal phosphate [cytosol] -> Pyridoxal phosphate [chloroplast]. Transport of Pyridoxal phosphate; vitamin B6 from rest of the cell, no gene assigned. Biosynthesis is cytosolic (doi.org/10.1073/pnas.0506228102) but B6 and enzymes interconverting its vitamers have been found in chloroplasts (e.g. doi.org/10.1016/j.plaphy.2010.10.003)
- D-Ribose [cytosol] -> D-Ribose [chloroplast]. Polyol transporter 5, no gene assigned.
- 5-Phosphoribosyl 1-pyrophosphate [chloroplast] -> 5-Phosphoribosyl 1-pyrophosphate [cytosol]. PRPP exporter, no gene assigned.
- Phenylalanine [chloroplast] -> Phenylalanine [cytosol]. Phe exporter, no gene assigned.
- (R)-S-Lactoylglutathione [chloroplast] -> (R)-S-Lactoylglutathione [cytosol]. Transport of Lactoylglutathione to rest of the cell, no gene assigned. Evidence for production exists (Q8W593); further pathway unclear; export for metabolism in mitochondria
- Selenohomocysteine [chloroplast] -> Selenohomocysteine [cytosol]. Transport of Selenohomocysteine, no gene assigned.
- Serine [chloroplast] -> Serine [cytosol]. Ser exporter, no gene assigned.
- Succinate [chloroplast] -> Succinate [cytosol]. Transport of Succinate to rest of the cell, no gene assigned. Fate of succinate in chloroplasts of plants is unknown; export it
- [GP1001] PA(16:0/18:2(9Z,12Z)), eukaryotic [outerChloroplastEnvelopeMembrane] + 0.227125 prot_G00069 [chloroplast] + 0.2215 prot_G00078 [chloroplast] + 0.244073 prot_G00835 [chloroplast] + 0.0643519 prot_Q8VY77 [chloroplast] + 0.370525 prot_Q9M903 [chloroplast] -> [GP1001] PA(16:0/18:2(9Z,12Z)), eukaryotic [chloroplastMembrane]. transport, PA, encoded by ATSus_1_1G28400 and ATSus_1_1G57890 and ATSus_1_3G29520 and At1g27695 and At3g06960.
- [GP1001] PA(18:2(9Z,12Z)/18:2(9Z,12Z)) [outerChloroplastEnvelopeMembrane] + 0.227125 prot_G00069 [chloroplast] + 0.2215 prot_G00078 [chloroplast] + 0.244073 prot_G00835 [chloroplast] + 0.0643519 prot_Q8VY77 [chloroplast] + 0.370525 prot_Q9M903 [chloroplast] -> [GP1001] PA(18:2(9Z,12Z)/18:2(9Z,12Z)) [chloroplastMembrane]. transport, PA, encoded by ATSus_1_1G28400 and ATSus_1_1G57890 and ATSus_1_3G29520 and At1g27695 and At3g06960.
- [GP1001] PA(18:1(9Z)_18:2(9Z,12Z)) [outerChloroplastEnvelopeMembrane] + 0.227125 prot_G00069 [chloroplast] + 0.2215 prot_G00078 [chloroplast] + 0.244073 prot_G00835 [chloroplast] + 0.0643519 prot_Q8VY77 [chloroplast] + 0.370525 prot_Q9M903 [chloroplast] -> [GP1001] PA(18:1(9Z)_18:2(9Z,12Z)) [chloroplastMembrane]. transport, PA, encoded by ATSus_1_1G28400 and ATSus_1_1G57890 and ATSus_1_3G29520 and At1g27695 and At3g06960.
- L-Tryptophan [chloroplast] -> L-Tryptophan [cytosol] + Melatonin biosynthesis ex-/import constraint [chloroplast]. transport of tryptophan, no gene assigned.
- 5-Methoxytryptamine [cytosol] + Melatonin biosynthesis ex-/import constraint [chloroplast] -> 5-Methoxytryptamine [chloroplast]. transport of 5-methoxytryptamine, no gene assigned.
- Serotonin [cytosol] + Melatonin biosynthesis ex-/import constraint [chloroplast] -> Serotonin [chloroplast]. transport of serotonin, no gene assigned.
- Primary fluorescent chlorophyll catabolite [chloroplast] -> Primary fluorescent chlorophyll catabolite [cytosol]. Transport of primary fluorescent chlorophyll catabolite to rest of the cell, no gene assigned.
- Choline [cytosol] -> Choline [chloroplast]. Choline transporter, no gene assigned. 10.1006/MBEN.2000.0158
- dCMP [cytosol] -> dCMP [chloroplast]. Transport of dCMP from rest of the cell, no gene assigned. Cytidine synthesis occurs in the cytosol exclusively, but the reactions downstream are identified in chloroplast
- Deoxycytidine [cytosol] -> Deoxycytidine [chloroplast]. Transport of Deoxycytidine from rest of the cell, no gene assigned. Cytidine synthesis occurs in the cytosol exclusively, but the reactions downstream are identified in chloroplast
- Decanoic acid [chloroplast] -> Decanoic acid [cytosol]. Transport of Decanoic acid to rest of the cell, no gene assigned. Evidence for enzymes producing is there, but furhter fate is unclear
- Dodecanoic acid [chloroplast] -> Dodecanoic acid [cytosol]. Transport of Dodecanoic acid to rest of the cell, no gene assigned. Evidence for enzymes producing is there, but furhter fate is unclear
- ent-Isokaurene [chloroplast] -> ent-Isokaurene [cytosol]. Transport of ent-Isokaurene to rest of the cell, no gene assigned. Diterpene synthesized in chloroplasts, but further pathway's sub-cellular localization unknown 10.1016/j.febslet.2011.09.038
- ent-Kaurene [chloroplast] -> ent-Kaurene [cytosol]. Transport of ent-kaurene to rest of the cell, no gene assigned.
- Melatonin [chloroplast] -> Melatonin [cytosol] + Melatonin precursor export pseudo metabolite [chloroplast]. transport of melatonin, no gene assigned.
- alpha,alpha-Trehalose [chloroplast] -> alpha,alpha-Trehalose [cytosol]. Transport of alpha,alpha-Trehalose to rest of the cell, no gene assigned.
- Ammonia [cytosol] -> Ammonia [chloroplast]. Ammonia transporter, no gene assigned.
- Octanoic acid [chloroplast] -> Octanoic acid [cytosol]. Transport of Octanoic acid to rest of the cell, no gene assigned. Evidence for enzymes producing is there, but furhter fate is unclear
- 2-Oxoglutaramate [cytosol] -> 2-Oxoglutaramate [chloroplast]. 2-Oxoglutaramate transporter, no gene assigned.
- 2-Oxosuccinamate [cytosol] -> 2-Oxosuccinamate [chloroplast]. 2-Oxosuccinamate transporter, no gene assigned.
- 4-Aminobenzoate; p-ABA [chloroplast] -> 4-Aminobenzoate; p-ABA [cytosol] + THF biosynthesis ex-/import constraint [chloroplast]. p-ABA transporter, precursor for THF production, no gene assigned. 10.1111/j.1399-3054.2006.00587.x
- 5,6,7,8-Tetrahydrofolate [cytosol] + THF biosynthesis ex-/import constraint [chloroplast] -> 5,6,7,8-Tetrahydrofolate [chloroplast]. Tr_THF, no gene assigned. 10.1111/j.1399-3054.2006.00587.x
- 5,6,7,8-Tetrahydrofolate [chloroplast] -> 5,6,7,8-Tetrahydrofolate [cytosol] + THF biosynthesis ex-/import constraint [chloroplast]. Tr_THF (reversible), no gene assigned. 10.1111/j.1399-3054.2006.00587.x
- 9beta-Pimara-7,15-diene [chloroplast] -> 9beta-Pimara-7,15-diene [cytosol]. Transport of 9beta-Pimara-7,15-diene to rest of the cell, no gene assigned. precursor for oryzallexins, but further pathway's sub-cellular localization unknown doi.org/10.1111/j.1365-313x.2010.04408.x
- Putrescine [chloroplast] -> Putrescine [cytosol]. Transport of Putrescine to rest of the cell, no gene assigned. Necessary based on enzymes producing/consuming putrescine
- Riboflavin [chloroplast] -> Riboflavin [cytosol]. riboflavin transporter, no gene assigned. Riboflavin produced in chloroplasts and metabolized in plastid, cytosol, mitochondrion according to Sandoval et al 2008 ( 10.1074/jbc.M803416200 )
- (+)-Sandaracopimaradiene [chloroplast] -> (+)-Sandaracopimaradiene [cytosol]. Transport of Sandaracopimaradiene to rest of the cell, no gene assigned. precursor for oryzallexins, but further pathway's sub-cellular localization unknown dx.doi.org/10.1104/pp.111.187518
- Sucrose [cytosol] + 7.93429 prot_Q0WWW9 [chloroplast] -> Sucrose [chloroplast]. Sucrose transporter, encoded by At5g59250.
- trans-Zeatin riboside [chloroplast] -> trans-Zeatin riboside [cytosol]. trans-zeatin riboside transporter, precursor for zeatin/cytokininin production, no gene assigned.
- Tetradecanoic acid [chloroplast] -> Tetradecanoic acid [cytosol]. Transport of Tetradecanoic acid to rest of the cell, no gene assigned. Evidence for enzymes producing is there, but furhter fate is unclear
- alpha-Tocopherol [chloroplast] -> alpha-Tocopherol [cytosol]. Transport of alpha-Tocopherol to rest of the cell, no gene assigned.
- Xanthoxin [chloroplast] -> Xanthoxin [cytosol]. Xanthoxin transporter, precursor for ABA production, no gene assigned. 10.1073/pnas.2502160122
- gamma-L-Glutamyl-L-cysteine [chloroplast] -> gamma-L-Glutamyl-L-cysteine [cytosol]. t_CLT, no gene assigned.
- Maltose [chloroplast] -> Maltose [cytosol]. t_MEX, no gene assigned.
- Orthophosphate [chloroplast] + D-Erythrose 4-phosphate [cytosol] -> Orthophosphate [cytosol] + Erythrose 4-phosphate [chloroplast]. t_XPT_E4P, no gene assigned.
- Orthophosphate [chloroplast] + D-Ribulose 5-phosphate [cytosol] -> Orthophosphate [cytosol] + Ribulose 5-phosphate [chloroplast]. t_XPT_R5P, no gene assigned.
- Orthophosphate [chloroplast] + D-Xylulose 5-phosphate [cytosol] -> Orthophosphate [cytosol] + Xylulose 5-phosphate [chloroplast]. t_XPT_X5P, no gene assigned.
- Glucose [chloroplast] -> Glucose [cytosol]. t_pGlcT, no gene assigned.
- Acetate [cytosol] -> Acetate [chloroplast]. AC diffusion, no gene assigned.
- Acetate [chloroplast] -> Acetate [cytosol]. AC diffusion (reversible), no gene assigned.
- Adenosine 5-monophosphate [chloroplast] -> Adenosine 5-monophosphate [cytosol]. Brittle1 protein transporter, no gene assigned.
- Adenosine 5-monophosphate [cytosol] + Nicotinamide adenine dinucleotide [chloroplast] -> Adenosine 5-monophosphate [chloroplast] + Nicotinamide adenine dinucleotide [cytosol]. NAD transporter (reversible), no gene assigned.
- Adenosine 5-monophosphate [chloroplast] + Nicotinamide adenine dinucleotide [cytosol] -> Adenosine 5-monophosphate [cytosol] + Nicotinamide adenine dinucleotide [chloroplast]. NAD transporter, no gene assigned.
- Adenosine 5-diphosphate [chloroplast] -> Adenosine 5-diphosphate [cytosol]. Brittle1 protein transporter, no gene assigned.
- Adenosine 5-diphosphate [cytosol] + Nicotinamide adenine dinucleotide [chloroplast] -> Adenosine 5-diphosphate [chloroplast] + Nicotinamide adenine dinucleotide [cytosol]. NAD transporter (reversible), no gene assigned.
- Adenosine 5-diphosphate [chloroplast] + Nicotinamide adenine dinucleotide [cytosol] -> Adenosine 5-diphosphate [cytosol] + Nicotinamide adenine dinucleotide [chloroplast]. NAD transporter, no gene assigned.
- Adenosine 5-triphosphate [chloroplast] + Adenosine 5-diphosphate [cytosol] -> Adenosine 5-triphosphate [cytosol] + Adenosine 5-diphosphate [chloroplast]. t_NTT (reversible), no gene assigned.
- Adenosine 5-triphosphate [cytosol] + Adenosine 5-diphosphate [chloroplast] + Orthophosphate [chloroplast] -> Adenosine 5-triphosphate [chloroplast] + Adenosine 5-diphosphate [cytosol] + Orthophosphate [cytosol]. Nucleotide transporter, no gene assigned.
- Adenosine 5-triphosphate [chloroplast] -> Adenosine 5-triphosphate [cytosol]. Brittle1 protein transporter, no gene assigned.
- 3 H2O, water [cytosol] + 3 Adenosine 5-triphosphate [cytosol] -> 3 Adenosine 5-diphosphate [cytosol] + 2 Orthophosphate [cytosol] + Orthophosphate [chloroplast] + 3 H+, proton [chloroplast]. Import Pi, no gene assigned.
- H+, proton [chloroplast] -> H+, proton [cytosol]. transport, PC (reversible), no gene assigned.
- H+, proton [cytosol] -> H+, proton [chloroplast]. transport, PC, no gene assigned.
- Pyruvate [chloroplast] + H+, proton [chloroplast] -> Pyruvate [cytosol] + H+, proton [cytosol]. Tr_Pyr_H_hc (reversible), no gene assigned.
- Pyruvate [cytosol] + H+, proton [cytosol] -> Pyruvate [chloroplast] + H+, proton [chloroplast]. Tr_Pyr_H_hc, no gene assigned.
- Pyruvate [chloroplast] + Malate [cytosol] -> Pyruvate [cytosol] + Malate [chloroplast]. Tr_Pyr_Mal_hc, no gene assigned.
- Pyruvate [cytosol] + Malate [chloroplast] -> Pyruvate [chloroplast] + Malate [cytosol]. Tr_Pyr_Mal_hc (reversible), no gene assigned.
- Glutamate [chloroplast] + Malate [cytosol] -> Glutamate [cytosol] + Malate [chloroplast]. t_DiT2, no gene assigned.
- Glutamate [cytosol] -> Glutamate [chloroplast]. Glu importer, no gene assigned.
- alpha-Ketoglutarate, 2-Oxoglutarate [cytosol] + Malate [chloroplast] -> alpha-Ketoglutarate, 2-Oxoglutarate [chloroplast] + Malate [cytosol]. t_DiT1, no gene assigned.
- Oxaloacetate [cytosol] + Malate [chloroplast] -> Oxaloacetate [chloroplast] + Malate [cytosol]. t_DiT1b, no gene assigned.
- H+, proton [cytosol] + Pyrimidine (precursor) ex-/import pseudo metabolite [chloroplast] + Uracil [cytosol] + 14.6481 prot_G01421 [chloroplast] -> H+, proton [chloroplast] + Uracil [chloroplast]. transport, Uracil, encoded by ATSus_1_5G12450.
- Adenosine 5-triphosphate [cytosol] + Adenosine 5-diphosphate [chloroplast] -> Adenosine 5-triphosphate [chloroplast] + Adenosine 5-diphosphate [cytosol]. t_NTT, no gene assigned.
- Cytidine 5-monophosphate [chloroplast] -> Cytidine 5-monophosphate [cytosol]. transport, CMP, no gene assigned.
- Cytidine 5-monophosphate [cytosol] -> Cytidine 5-monophosphate [chloroplast]. transport, CMP (reversible), no gene assigned.
- CO2, carbon dioxide [cytosol] -> CO2, carbon dioxide [chloroplast]. CO2 diffusion, no gene assigned.
- CO2, carbon dioxide [chloroplast] -> CO2, carbon dioxide [cytosol]. CO2 diffusion (reversible), no gene assigned.
- Cytidine triphosphate [cytosol] -> Cytidine triphosphate [chloroplast]. transport, CTP, no gene assigned.
- Cytidine triphosphate [chloroplast] -> Cytidine triphosphate [cytosol]. transport, CTP (reversible), no gene assigned.
- N-Carbamoyl-L-aspartate [chloroplast] -> N-Carbamoyl-L-aspartate [cytosol] + Pyrimidine (precursor) ex-/import pseudo metabolite [chloroplast]. transport, CAs, no gene assigned.
- N-Carbamoyl-L-aspartate [cytosol] + Pyrimidine (precursor) ex-/import pseudo metabolite [chloroplast] -> N-Carbamoyl-L-aspartate [chloroplast]. transport, CAs (reversible), no gene assigned.
- (R)-N6-dihydrolipoyl-L-lysyl-(protein) [cytosol] -> (R)-N6-dihydrolipoyl-L-lysyl-(protein) [chloroplast]. transport, dAD, no gene assigned.
- (R)-N6-dihydrolipoyl-L-lysyl-(protein) [chloroplast] -> (R)-N6-dihydrolipoyl-L-lysyl-(protein) [cytosol]. transport, dAD (reversible), no gene assigned.
- Guanosine diphosphate [cytosol] -> Guanosine diphosphate [chloroplast]. transport, GDP, no gene assigned.
- Guanosine diphosphate [chloroplast] -> Guanosine diphosphate [cytosol]. transport, GDP (reversible), no gene assigned.
- [GP0101] PC(16:0/18:2(9Z,12Z)) [cytosol] -> [GP0101] PC(16:0/18:2(9Z,12Z)) [outerChloroplastEnvelopeMembrane]. transport, PC, no gene assigned.
- [GP0101] PC(16:0/18:2(9Z,12Z)) [outerChloroplastEnvelopeMembrane] -> [GP0101] PC(16:0/18:2(9Z,12Z)) [cytosol]. transport, PC (reversible), no gene assigned.
- [GP0101] PC(18:1(9Z)_18:2(9Z,12Z)) [cytosol] -> [GP0101] PC(18:1(9Z)_18:2(9Z,12Z)) [outerChloroplastEnvelopeMembrane]. transport, PC, no gene assigned.
- [GP0101] PC(18:1(9Z)_18:2(9Z,12Z)) [outerChloroplastEnvelopeMembrane] -> [GP0101] PC(18:1(9Z)_18:2(9Z,12Z)) [cytosol]. transport, PC (reversible), no gene assigned.
- [GP0101] PC(18:2(9Z,12Z)/18:2(9Z,12Z)) [cytosol] -> [GP0101] PC(18:2(9Z,12Z)/18:2(9Z,12Z)) [outerChloroplastEnvelopeMembrane]. transport, PC, no gene assigned.
- [GP0101] PC(18:2(9Z,12Z)/18:2(9Z,12Z)) [outerChloroplastEnvelopeMembrane] -> [GP0101] PC(18:2(9Z,12Z)/18:2(9Z,12Z)) [cytosol]. transport, PC (reversible), no gene assigned.
- Guanosine triphosphate [cytosol] -> Guanosine triphosphate [chloroplast]. transport, GTP, no gene assigned.
- Guanosine triphosphate [chloroplast] -> Guanosine triphosphate [cytosol]. transport, GTP (reversible), no gene assigned.
- H2O, water [cytosol] -> H2O, water [chloroplast]. H2O diffusion, no gene assigned.
- H2O, water [chloroplast] -> H2O, water [cytosol]. H2O diffusion (reversible), no gene assigned.
- Hydrosulfide [cytosol] -> Hydrosulfide [chloroplast]. H2S diffusion, no gene assigned.
- Hydrosulfide [chloroplast] -> Hydrosulfide [cytosol]. H2S diffusion (reversible), no gene assigned.
- 3-Methyl-2-oxobutanoate [chloroplast] -> 3-Methyl-2-oxobutanoate [cytosol]. transport, MOB, no gene assigned.
- 3-Methyl-2-oxobutanoate [cytosol] -> 3-Methyl-2-oxobutanoate [chloroplast]. transport, MOB (reversible), no gene assigned.
- Nicotinic acid ribonucleotide [chloroplast] -> Nicotinic acid ribonucleotide [cytosol]. transport, NAR, no gene assigned.
- Nicotinic acid ribonucleotide [cytosol] -> Nicotinic acid ribonucleotide [chloroplast]. transport, NAR (reversible), no gene assigned.
- O2, oxygen [cytosol] -> O2, oxygen [chloroplast]. O2 diffusion, no gene assigned.
- O2, oxygen [chloroplast] -> O2, oxygen [cytosol]. O2 diffusion (reversible), no gene assigned.
- [FA0201] FA 18:4;O [(15Z)-12-Oxophyto-10,15-dienoate] [chloroplastMembrane] -> [FA0201] FA 18:4;O [(15Z)-12-Oxophyto-10,15-dienoate] [cytosol]. transport, OPDA, no gene assigned.
- [FA0201] FA 18:4;O [(15Z)-12-Oxophyto-10,15-dienoate] [cytosol] -> [FA0201] FA 18:4;O [(15Z)-12-Oxophyto-10,15-dienoate] [chloroplastMembrane]. transport, OPDA (reversible), no gene assigned.
- Shikimate [chloroplast] -> Shikimate [cytosol]. transport, SA, no gene assigned.
- Shikimate [cytosol] -> Shikimate [chloroplast]. transport, SA (reversible), no gene assigned.
- Sulfate [cytosol] -> Sulfate [chloroplast]. SO4 diffusion, no gene assigned.
- Sulfate [chloroplast] -> Sulfate [cytosol]. SO4 diffusion (reversible), no gene assigned.
- Selenate [cytosol] -> Selenate [chloroplast]. Diffusion of selenate (analogously to SO4), no gene assigned.
- Selenate [chloroplast] -> Selenate [cytosol]. Diffusion of selenate (analogously to SO4) (reversible), no gene assigned.
- Orthophosphate [cytosol] + 3-Phosphoglycerate [chloroplast] -> Orthophosphate [chloroplast] + 3-Phosphoglycerate [cytosol]. TP/Pi translocator, no gene assigned.
- Orthophosphate [chloroplast] + 3-Phosphoglycerate [cytosol] -> Orthophosphate [cytosol] + 3-Phosphoglycerate [chloroplast]. TP/Pi translocator (reversible), no gene assigned.
- Orthophosphate [cytosol] + glycerone phosphate [chloroplast] + 3-Phosphoglycerate [cytosol] -> Orthophosphate [chloroplast] + Dihydroxyacetone phosphate [cytosol] + 3-Phosphoglycerate [chloroplast]. t TPT DAP, no gene assigned.
- Orthophosphate [chloroplast] + Dihydroxyacetone phosphate [cytosol] -> Orthophosphate [cytosol] + glycerone phosphate [chloroplast]. TP/Pi translocator (reversible), no gene assigned.
- Orthophosphate [cytosol] + glycerone phosphate [chloroplast] -> Orthophosphate [chloroplast] + Dihydroxyacetone phosphate [cytosol]. TP/Pi translocator, no gene assigned.
- Orthophosphate [cytosol] + Glyceraldehyde 3-phosphate [chloroplast] + 3-Phosphoglycerate [cytosol] -> Orthophosphate [chloroplast] + Glyceraldehyde 3-phosphate [cytosol] + 3-Phosphoglycerate [chloroplast]. t TPT G3P, no gene assigned.
- Orthophosphate [chloroplast] + Glyceraldehyde 3-phosphate [cytosol] -> Orthophosphate [cytosol] + Glyceraldehyde 3-phosphate [chloroplast]. TP/Pi translocator (reversible), no gene assigned.
- Orthophosphate [cytosol] + Glyceraldehyde 3-phosphate [chloroplast] -> Orthophosphate [chloroplast] + Glyceraldehyde 3-phosphate [cytosol]. TP/Pi translocator, no gene assigned.
- Adenosylhomocysteine [cytosol] + S-Adenosylmethionine [chloroplast] -> Adenosylhomocysteine [chloroplast] + S-Adenosylmethionine [cytosol]. adomet / adohcy exchange, no gene assigned. see doi.org/10.1104/pp.106.086975 , doi.org/10.3389/fpls.2021.643403
- Adenosylhomocysteine [chloroplast] + S-Adenosylmethionine [cytosol] -> Adenosylhomocysteine [cytosol] + S-Adenosylmethionine [chloroplast]. adomet / adohcy exchange (reversible), no gene assigned. see doi.org/10.1104/pp.106.086975 , doi.org/10.3389/fpls.2021.643403
- 3-beta-D-Galactosyl-sn-glycerol [chloroplast] -> 3-beta-D-Galactosyl-sn-glycerol [cytosol]. transport, beta-GG, no gene assigned.
- 3-beta-D-Galactosyl-sn-glycerol [cytosol] -> 3-beta-D-Galactosyl-sn-glycerol [chloroplast]. transport, beta-GG (reversible), no gene assigned.
- tRNA(Glu) [cytosol] -> tRNA(Glu) [chloroplast]. transport, tRNA, no gene assigned.
- tRNA(Glu) [chloroplast] -> tRNA(Glu) [cytosol]. transport, tRNA (reversible), no gene assigned.
- Glycolate [chloroplast] -> Glycolate [cytosol] + photorespiration exchange constraint [chloroplast]. glycolate transporter, no gene assigned.
- Glycolate [cytosol] + photorespiration exchange constraint [chloroplast] -> Glycolate [chloroplast]. glycolate transporter (reversible), no gene assigned.
- D-glycerate [cytosol] + photorespiration exchange constraint [chloroplast] + 0.447505 prot_standard [chloroplast] -> Glycerate [chloroplast]. glycerate transporter (reversible), no gene assigned.
- Glycerate [chloroplast] + 0.447505 prot_standard [chloroplast] -> D-glycerate [cytosol] + photorespiration exchange constraint [chloroplast]. glycerate transporter, no gene assigned.
- Orthophosphate [chloroplast] + Phosphoenolpyruvate [cytosol] -> Orthophosphate [cytosol] + Phosphoenolpyruvate [chloroplast]. t_PPT, no gene assigned.
- Orthophosphate [cytosol] + Phosphoenolpyruvate [chloroplast] -> Orthophosphate [chloroplast] + Phosphoenolpyruvate [cytosol]. t_PPT (reversible), no gene assigned.

Subsystem: transport